Pathway: Biosynthesis of cofactors - Methylomonas montana (part 1 of 2)
KEGG pathway mmot01240
Organism: Methylomonas montana (Prokaryotes > Bacteria > other Gammaproteobacteria > Methylomonas)
Projected from a reference pathway through KEGG orthologs, so not all of it need apply to this organism.
Class: Pathway map

Heme biosynthesis, plants and bacteria, glutamate => heme (module M00121, complete in this genome):
Step 1: L-Glutamate => L-Glutamyl-tRNA(Glu). tRNA(Glu) + L-Glutamate + ATP <=> L-Glutamyl-tRNA(Glu) + Diphosphate + AMP (R05578, EC 6.1.1.17). Catalysed by glutamyl-tRNA synthetase: gltX (QZJ86_07915).
Step 2: L-Glutamyl-tRNA(Glu) => (S)-4-Amino-5-oxopentanoate. L-Glutamyl-tRNA(Glu) + NADPH + H+ <=> (S)-4-Amino-5-oxopentanoate + tRNA(Glu) + NADP+ (R04109, EC 1.2.1.70). Catalysed by glutamyl-tRNA reductase: hemA (QZJ86_17200).
Step 3: (S)-4-Amino-5-oxopentanoate => 5-Aminolevulinate. 5-Aminolevulinate <=> (S)-4-Amino-5-oxopentanoate (R02272, EC 5.4.3.8). Catalysed by glutamate-1-semialdehyde 2,1-aminomutase: hemL (QZJ86_21470).
Step 4: 5-Aminolevulinate => Porphobilinogen. 2 5-Aminolevulinate <=> Porphobilinogen + 2 H2O (R00036, EC 4.2.1.24). Catalysed by porphobilinogen synthase: hemB (QZJ86_02655).
Step 5: Porphobilinogen => Hydroxymethylbilane. 4 Porphobilinogen + H2O <=> Hydroxymethylbilane + 4 Ammonia (R00084, EC 2.5.1.61). Catalysed by hydroxymethylbilane synthase: hemC (QZJ86_18700).
Step 6: Hydroxymethylbilane => Uroporphyrinogen III. Hydroxymethylbilane <=> Uroporphyrinogen III + H2O (R03165, EC 4.2.1.75). Catalysed by uroporphyrinogen-III synthase: QZJ86_18695; uroporphyrinogen III methyltransferase / synthase: QZJ86_18690.
Step 7: Uroporphyrinogen III => Coproporphyrinogen III. Uroporphyrinogen III <=> Coproporphyrinogen III + 4 CO2 (R03197, EC 4.1.1.37). Catalysed by uroporphyrinogen decarboxylase: hemE (QZJ86_19200).
Step 8: Coproporphyrinogen III => Protoporphyrinogen IX. Coproporphyrinogen III + Oxygen <=> Protoporphyrinogen IX + 2 CO2 + 2 H2O (R03220, EC 1.3.3.3). Catalysed by coproporphyrinogen III oxidase: hemF (QZJ86_21000). Alternatively: Coproporphyrinogen III + 2 S-Adenosyl-L-methionine <=> Protoporphyrinogen IX + 2 CO2 + 2 L-Methionine + 2 5'-Deoxyadenosine (R06895, EC 1.3.98.3). Catalysed by oxygen-independent coproporphyrinogen III oxidase: hemN (QZJ86_08185).
Step 9: Protoporphyrinogen IX => Protoporphyrin. Protoporphyrinogen IX + 3 Acceptor <=> Protoporphyrin + 3 Reduced acceptor (R12605, EC 1.3.99.-). Catalysed by protoporphyrinogen IX oxidase: hemJ (QZJ86_15220).
Step 10: Protoporphyrin => Heme. Protoporphyrin + Fe2+ <=> Heme + 2 H+ (R00310, EC 4.98.1.1). Catalysed by protoporphyrin/coproporphyrin ferrochelatase: hemH (QZJ86_14170).

Cobalamin biosynthesis, cobyrinate a,c-diamide => cobalamin (module M00122, complete in this genome):
Step 1: Cob(II)yrinate a,c diamide => Adenosyl cobyrinate a,c diamide. 2 ATP + 2 Cob(II)yrinate a,c diamide + [Reduced NADPH---hemoprotein reductase] <=> 2 Triphosphate + 2 Adenosyl cobyrinate a,c diamide + [Oxidized NADPH---hemoprotein reductase] (R12184, EC 2.5.1.17). Catalysed by cob(I)alamin adenosyltransferase: cobO (QZJ86_05220).
Step 2: Adenosyl cobyrinate a,c diamide => Adenosyl cobyrinate hexaamide. Adenosyl cobyrinate a,c diamide + 4 L-Glutamine + 4 ATP + 4 H2O <=> Adenosyl cobyrinate hexaamide + 4 L-Glutamate + 4 Orthophosphate + 4 ADP (R05225, EC 6.3.5.10). Catalysed by adenosylcobyric acid synthase: QZJ86_00740.
Step 3: Adenosyl cobyrinate hexaamide => Adenosyl cobinamide. ATP + Adenosyl cobyrinate hexaamide + (R)-1-Aminopropan-2-ol <=> ADP + Orthophosphate + Adenosyl cobinamide (R07302, EC 6.3.1.10). Catalysed by cobalamin biosynthesis protein CobC: cobD (QZJ86_21105); adenosylcobinamide-phosphate synthase: cbiB (QZJ86_21100).
Step 4: Adenosyl cobinamide => Adenosyl cobinamide phosphate. Adenosyl cobinamide + ATP <=> Adenosyl cobinamide phosphate + ADP (R05221, EC 2.7.1.156). Catalysed by adenosylcobinamide kinase / adenosylcobinamide-phosphate guanylyltransferase: cobU (QZJ86_00765). Alternatively: Adenosyl cobinamide + GTP <=> Adenosyl cobinamide phosphate + GDP (R06558, EC 2.7.1.156). Catalysed by adenosylcobinamide kinase / adenosylcobinamide-phosphate guanylyltransferase: cobU.
Alternative to steps 3-4: Adenosyl cobyrinate hexaamide => Adenosyl cobinamide phosphate. Adenosyl cobyrinate hexaamide + D-1-Aminopropan-2-ol O-phosphate + ATP <=> Adenosyl cobinamide phosphate + ADP + Orthophosphate (R06529, EC 6.3.1.10). Catalysed by cobalamin biosynthesis protein CobC: cobD; adenosylcobinamide-phosphate synthase: cbiB.
Step 5: Adenosyl cobinamide phosphate => Adenosine-GDP-cobinamide. Adenosyl cobinamide phosphate + GTP <=> Adenosine-GDP-cobinamide + Diphosphate (R05222, EC 2.7.7.62). Catalysed by adenosylcobinamide kinase / adenosylcobinamide-phosphate guanylyltransferase: cobU.
Step 6: New starting compound: Dimethylbenzimidazole => N1-(5-Phospho-alpha-D-ribosyl)-5,6-dimethylbenzimidazole. Nicotinate D-ribonucleotide + Dimethylbenzimidazole <=> Nicotinate + N1-(5-Phospho-alpha-D-ribosyl)-5,6-dimethylbenzimidazole + H+ (R04148, EC 2.4.2.21). Catalysed by nicotinate-nucleotide--dimethylbenzimidazole phosphoribosyltransferase: cobT (QZJ86_00760).
Step 7: N1-(5-Phospho-alpha-D-ribosyl)-5,6-dimethylbenzimidazole => alpha-Ribazole. N1-(5-Phospho-alpha-D-ribosyl)-5,6-dimethylbenzimidazole + H2O <=> alpha-Ribazole + Orthophosphate (R04594, EC 3.1.3.73). Catalysed by alpha-ribazole phosphatase: cobC (QZJ86_14115).
Step 8: Adenosine-GDP-cobinamide + alpha-Ribazole => Cobamide coenzyme. Cobamide coenzyme + GMP <=> Adenosine-GDP-cobinamide + alpha-Ribazole (R05223, EC 2.7.8.26). Catalysed by adenosylcobinamide-GDP ribazoletransferase: QZJ86_00750.

Siroheme biosynthesis, glutamyl-tRNA => siroheme (module M00846, complete in this genome):
Step 1: L-Glutamyl-tRNA(Glu) => (S)-4-Amino-5-oxopentanoate. Reaction R04109 (hemA), as in step 2 of module M00121.
Step 2: (S)-4-Amino-5-oxopentanoate => 5-Aminolevulinate. Reaction R02272 (hemL), as in step 3 of module M00121.
Step 3: 5-Aminolevulinate => Porphobilinogen. Reaction R00036 (hemB), as in step 4 of module M00121.
Step 4: Porphobilinogen => Hydroxymethylbilane. Reaction R00084 (hemC), as in step 5 of module M00121.
Step 5: Hydroxymethylbilane => Uroporphyrinogen III. Reaction R03165 (QZJ86_18695, QZJ86_18690), as in step 6 of module M00121.
Step 6: Uroporphyrinogen III => Precorrin 2. 2 S-Adenosyl-L-methionine + Uroporphyrinogen III <=> 2 S-Adenosyl-L-homocysteine + Precorrin 2 (R03194, EC 2.1.1.107). Catalysed by uroporphyrin-III C-methyltransferase / precorrin-2 dehydrogenase / sirohydrochlorin ferrochelatase: cysG (QZJ86_06855); uroporphyrinogen III methyltransferase / synthase: QZJ86_18690.
Step 7: Precorrin 2 => Sirohydrochlorin. Precorrin 2 + NAD+ <=> Sirohydrochlorin + NADH + H+ (R03947, EC 1.3.1.76). Catalysed by uroporphyrin-III C-methyltransferase / precorrin-2 dehydrogenase / sirohydrochlorin ferrochelatase: cysG.
Step 8: Sirohydrochlorin => Siroheme. Siroheme + 2 H+ <=> Fe2+ + Sirohydrochlorin (R02864, EC 4.99.1.4). Catalysed by uroporphyrin-III C-methyltransferase / precorrin-2 dehydrogenase / sirohydrochlorin ferrochelatase: cysG.

Tetrahydrofolate biosynthesis, GTP => THF (module M00126, complete in this genome):
Step 1: GTP => Formamidopyrimidine nucleoside triphosphate. GTP + H2O <=> Formamidopyrimidine nucleoside triphosphate (R00428, EC 3.5.4.16). Catalysed by GTP cyclohydrolase IA: folE (QZJ86_14165).
Step 2: Formamidopyrimidine nucleoside triphosphate => 2,5-Diaminopyrimidine nucleoside triphosphate. Formamidopyrimidine nucleoside triphosphate + H2O <=> 2,5-Diaminopyrimidine nucleoside triphosphate + Formate (R05046, EC 3.5.4.16). Catalysed by GTP cyclohydrolase IA: folE.
Step 3: 2,5-Diaminopyrimidine nucleoside triphosphate <=> 2,5-Diamino-6-(5'-triphosphoryl-3',4'-trihydroxy-2'-oxopentyl)-amino-4-oxopyrimidine (R05048, EC 3.5.4.16). Catalysed by GTP cyclohydrolase IA: folE.
Step 4: 2,5-Diamino-6-(5'-triphosphoryl-3',4'-trihydroxy-2'-oxopentyl)-amino-4-oxopyrimidine => 7,8-Dihydroneopterin 3'-triphosphate. 7,8-Dihydroneopterin 3'-triphosphate + H2O <=> 2,5-Diamino-6-(5'-triphosphoryl-3',4'-trihydroxy-2'-oxopentyl)-amino-4-oxopyrimidine (R04639, EC 3.5.4.16). Catalysed by GTP cyclohydrolase IA: folE.
Step 5: 7,8-Dihydroneopterin 3'-triphosphate => Dihydroneopterin phosphate. Reaction R04638. No gene is listed for this step.
Step 6: Dihydroneopterin phosphate => 7,8-Dihydroneopterin. Reaction R04621. No gene is listed for this step.
Alternative to steps 5-6: 7,8-Dihydroneopterin 3'-triphosphate => 7,8-Dihydroneopterin. 7,8-Dihydroneopterin 3'-triphosphate + 3 H2O <=> 7,8-Dihydroneopterin + 3 Orthophosphate (R04620, EC 3.1.3.1). Catalysed by alkaline phosphatase: QZJ86_06065, QZJ86_15955; alkaline phosphatase D: QZJ86_13035, QZJ86_17635.
Step 7: 7,8-Dihydroneopterin => 6-(Hydroxymethyl)-7,8-dihydropterin. 7,8-Dihydroneopterin <=> Glycolaldehyde + 6-(Hydroxymethyl)-7,8-dihydropterin (R03504, EC 4.1.2.25). Catalysed by 7,8-dihydroneopterin aldolase/epimerase/oxygenase: folB (QZJ86_03005).
Step 8: 6-(Hydroxymethyl)-7,8-dihydropterin => 6-Hydroxymethyl-7,8-dihydropterin diphosphate. ATP + 6-(Hydroxymethyl)-7,8-dihydropterin <=> AMP + 6-Hydroxymethyl-7,8-dihydropterin diphosphate (R03503, EC 2.7.6.3). Catalysed by 2-amino-4-hydroxy-6-hydroxymethyldihydropteridine diphosphokinase: folK (QZJ86_03000), folK (QZJ86_21065).
Step 9: From the product of step 7: 6-(Hydroxymethyl)-7,8-dihydropterin => Dihydropteroate. 6-(Hydroxymethyl)-7,8-dihydropterin + 4-Aminobenzoate <=> Dihydropteroate + H2O (R03066, EC 2.5.1.15). Catalysed by dihydropteroate synthase: folP (QZJ86_07145).
Step 10: From the product of step 8: 6-Hydroxymethyl-7,8-dihydropterin diphosphate => Dihydropteroate. 6-Hydroxymethyl-7,8-dihydropterin diphosphate + 4-Aminobenzoate <=> Diphosphate + Dihydropteroate (R03067, EC 2.5.1.15). Catalysed by dihydropteroate synthase: folP.
Step 11: Dihydropteroate => Dihydrofolate. ATP + Dihydropteroate + L-Glutamate <=> ADP + Orthophosphate + Dihydrofolate (R02237, EC 6.3.2.12, 6.3.2.17). Catalysed by dihydrofolate synthase / folylpolyglutamate synthase: folC (QZJ86_09715).
Step 12: Dihydrofolate <=> Tetrahydrofolate. Tetrahydrofolate + NAD+ <=> Dihydrofolate + NADH + H+ (R00936, EC 1.5.1.3). Catalysed by dihydrofolate reductase: QZJ86_21325. Alternatively: Tetrahydrofolate + NADP+ <=> Dihydrofolate + NADPH + H+ (R00939, EC 1.5.1.3). Catalysed by dihydrofolate reductase: QZJ86_21325.

Pyrimidine ribonucleotide biosynthesis, UMP => UDP/UTP,CDP/CTP (module M00052, complete in this genome):
Step 1: UMP <=> UDP. ATP + UMP <=> ADP + UDP (R00158, EC 2.7.4.22). Catalysed by uridylate kinase: pyrH (QZJ86_09305).
Step 2: UDP <=> UTP. ATP + UDP <=> ADP + UTP (R00156, EC 2.7.4.6). Catalysed by nucleoside-diphosphate kinase: ndk (QZJ86_15380).
Step 3: UTP => CTP. ATP + UTP + Ammonia <=> ADP + Orthophosphate + CTP (R00571, EC 6.3.4.2). Catalysed by CTP synthase: QZJ86_16085. Alternatively: ATP + UTP + L-Glutamine + H2O <=> ADP + Orthophosphate + CTP + L-Glutamate (R00573, EC 6.3.4.2). Catalysed by CTP synthase: QZJ86_16085.
Step 4: CTP <=> CDP. ATP + CDP <=> ADP + CTP (R00570, EC 2.7.4.6). Catalysed by nucleoside-diphosphate kinase: ndk.

NAD biosynthesis, aspartate => quinolinate => NAD (module M00115, complete in this genome):
Step 1: L-Aspartate => Iminoaspartate. L-Aspartate + Oxygen <=> Iminoaspartate + Hydrogen peroxide (R00481, EC 1.4.3.16). Catalysed by L-aspartate oxidase: nadB (QZJ86_11595).
Step 2: Iminoaspartate => Quinolinate. Quinolinate + 2 H2O + Orthophosphate <=> Iminoaspartate + Glycerone phosphate (R04292, EC 2.5.1.72). Catalysed by quinolinate synthase: nadA (QZJ86_15155).
Step 3: Quinolinate => Nicotinate D-ribonucleotide. Nicotinate D-ribonucleotide + Diphosphate + CO2 <=> Quinolinate + 5-Phospho-alpha-D-ribose 1-diphosphate (R03348, EC 2.4.2.19). Catalysed by nicotinate-nucleotide pyrophosphorylase (carboxylating): nadC (QZJ86_20590).
Step 4: Nicotinate D-ribonucleotide => Deamino-NAD+. ATP + Nicotinate D-ribonucleotide <=> Diphosphate + Deamino-NAD+ (R03005, EC 2.7.7.18). Catalysed by nicotinate-nucleotide adenylyltransferase: nadD (QZJ86_16150).
Step 5: Deamino-NAD+ => NAD+. ATP + Deamino-NAD+ + L-Glutamine + H2O <=> AMP + Diphosphate + NAD+ + L-Glutamate (R00257, EC 6.3.5.1). Catalysed by NAD+ synthase (glutamine-hydrolysing): QZJ86_17295.

Pantothenate biosynthesis, valine/L-aspartate => pantothenate (module M00119, complete in this genome):
Step 1: L-Valine <=> 3-Methyl-2-oxobutanoic acid. L-Valine + 2-Oxoglutarate <=> 3-Methyl-2-oxobutanoic acid + L-Glutamate (R01214, EC 2.6.1.42). Catalysed by branched-chain amino acid aminotransferase: QZJ86_06165.
Step 2: 3-Methyl-2-oxobutanoic acid => 2-Dehydropantoate. 5,10-Methylenetetrahydrofolate + 3-Methyl-2-oxobutanoic acid + H2O <=> Tetrahydrofolate + 2-Dehydropantoate (R01226, EC 2.1.2.11). Catalysed by 3-methyl-2-oxobutanoate hydroxymethyltransferase: panB (QZJ86_21070).
Step 3: 2-Dehydropantoate => (R)-Pantoate. (R)-Pantoate + NADP+ <=> 2-Dehydropantoate + NADPH + H+ (R02472, EC 1.1.1.169). Catalysed by 2-dehydropantoate 2-reductase: QZJ86_20365.
Step 4: New starting compound: L-Aspartate => beta-Alanine. L-Aspartate <=> beta-Alanine + CO2 (R00489, EC 4.1.1.11). Catalysed by aspartate 1-decarboxylase: QZJ86_21080.
Step 5: (R)-Pantoate + beta-Alanine => Pantothenate. ATP + (R)-Pantoate + beta-Alanine <=> AMP + Diphosphate + Pantothenate (R02473, EC 6.3.2.1). Catalysed by pantoate--beta-alanine ligase: panC (QZJ86_21075).

Coenzyme A biosynthesis, pantothenate => CoA (module M00120, complete in this genome):
Step 1: Pantothenate => D-4'-Phosphopantothenate. ATP + Pantothenate <=> ADP + D-4'-Phosphopantothenate (R03018, EC 2.7.1.33). Catalysed by type III pantothenate kinase: QZJ86_13340.
Step 2: D-4'-Phosphopantothenate => (R)-4'-Phosphopantothenoyl-L-cysteine. CTP + D-4'-Phosphopantothenate + L-Cysteine <=> CMP + Diphosphate + (R)-4'-Phosphopantothenoyl-L-cysteine (R04231, EC 6.3.2.5). Catalysed by phosphopantothenoylcysteine decarboxylase / phosphopantothenate---cysteine ligase: coaBC (QZJ86_03440).
Step 3: (R)-4'-Phosphopantothenoyl-L-cysteine => Pantetheine 4'-phosphate. (R)-4'-Phosphopantothenoyl-L-cysteine <=> Pantetheine 4'-phosphate + CO2 (R03269, EC 4.1.1.36). Catalysed by phosphopantothenoylcysteine decarboxylase / phosphopantothenate---cysteine ligase: coaBC.
Step 4: Pantetheine 4'-phosphate => Dephospho-CoA. ATP + Pantetheine 4'-phosphate <=> Diphosphate + Dephospho-CoA (R03035, EC 2.7.7.3). Catalysed by pantetheine-phosphate adenylyltransferase: coaD (QZJ86_19340).
Step 5: Dephospho-CoA => CoA. ATP + Dephospho-CoA <=> ADP + CoA (R00130, EC 2.7.1.24). Catalysed by dephospho-CoA kinase: coaE (QZJ86_02215).

Biotin biosynthesis, pimeloyl-ACP/CoA => biotin (module M00123, complete in this genome):
Step 1: Pimeloyl-[acyl-carrier protein] => 8-Amino-7-oxononanoate. Pimeloyl-[acyl-carrier protein] + L-Alanine <=> 8-Amino-7-oxononanoate + Acyl-carrier protein + CO2 (R10124, EC 2.3.1.47). Catalysed by 8-amino-7-oxononanoate synthase: bioF (QZJ86_12505).
Step 2: New starting compound: Pimeloyl-CoA => 8-Amino-7-oxononanoate. Pimeloyl-CoA + L-Alanine <=> 8-Amino-7-oxononanoate + CoA + CO2 (R03210, EC 2.3.1.47). Catalysed by 8-amino-7-oxononanoate synthase: bioF.
Step 3: 8-Amino-7-oxononanoate => 7,8-Diaminononanoate. S-Adenosyl-L-methionine + 8-Amino-7-oxononanoate <=> S-Adenosyl-4-methylthio-2-oxobutanoate + 7,8-Diaminononanoate (R03231, EC 2.6.1.62). Catalysed by adenosylmethionine---8-amino-7-oxononanoate aminotransferase: QZJ86_03055.
Step 4: 7,8-Diaminononanoate => Dethiobiotin. ATP + 7,8-Diaminononanoate + CO2 <=> ADP + Orthophosphate + Dethiobiotin (R03182, EC 6.3.3.3). Catalysed by dethiobiotin synthetase: bioD (QZJ86_12490).
Step 5: Dethiobiotin => Biotin. Dethiobiotin + Sulfur donor + 2 S-Adenosyl-L-methionine + 2 e- + 2 H+ <=> Biotin + 2 L-Methionine + 2 5'-Deoxyadenosine (R01078, EC 2.8.1.6). Catalysed by biotin synthase: bioB (QZJ86_12510).

Molybdenum cofactor biosynthesis, GTP => molybdenum cofactor (module M00880, complete in this genome):
Step 1: GTP => (8S)-3',8-Cyclo-7,8-dihydroguanosine 5'-triphosphate. GTP + S-Adenosyl-L-methionine + Reduced acceptor <=> (8S)-3',8-Cyclo-7,8-dihydroguanosine 5'-triphosphate + 5'-Deoxyadenosine + L-Methionine + Acceptor (R09394, EC 4.1.99.22). Catalysed by GTP 3',8-cyclase: moaA (QZJ86_02560).
Step 2: (8S)-3',8-Cyclo-7,8-dihydroguanosine 5'-triphosphate => Precursor Z. (8S)-3',8-Cyclo-7,8-dihydroguanosine 5'-triphosphate + H2O <=> Precursor Z + Diphosphate (R11372, EC 4.6.1.17). Catalysed by cyclic pyranopterin monophosphate synthase: moaC (QZJ86_00915).
Step 3: Precursor Z => Molybdopterin. Precursor Z + 2 Thiocarboxy-[sulfur-carrier protein] <=> Molybdopterin + 2 Sulfur-carrier protein (R09395, EC 2.8.1.12). Catalysed by molybdopterin synthase catalytic subunit: QZJ86_00925.
Step 4: Molybdopterin => Adenylated molybdopterin. ATP + Molybdopterin <=> Diphosphate + Adenylated molybdopterin (R09726, EC 2.7.7.75). Catalysed by molybdopterin adenylyltransferase: moaB (QZJ86_19355).
Step 5: Adenylated molybdopterin => Molybdoenzyme molybdenum cofactor. Adenylated molybdopterin + Molybdate <=> Molybdoenzyme molybdenum cofactor + AMP + H2O (R09735, EC 2.10.1.1). Catalysed by molybdopterin molybdotransferase: QZJ86_13780.

Adenine ribonucleotide biosynthesis, IMP => ADP,ATP (module M00049, complete in this genome):
Step 1: IMP => N6-(1,2-Dicarboxyethyl)-AMP. GTP + IMP + L-Aspartate <=> GDP + Orthophosphate + N6-(1,2-Dicarboxyethyl)-AMP (R01135, EC 6.3.4.4). Catalysed by adenylosuccinate synthase: QZJ86_06720.
Step 2: N6-(1,2-Dicarboxyethyl)-AMP => AMP. N6-(1,2-Dicarboxyethyl)-AMP <=> Fumarate + AMP (R01083, EC 4.3.2.2). Catalysed by adenylosuccinate lyase: purB (QZJ86_15005).
Step 3: AMP => ADP. ATP + AMP <=> 2 ADP (R00127, EC 2.7.4.3). Catalysed by adenylate kinase: adk (QZJ86_17790).
Step 4: ADP => ATP. ATP + NDP <=> ADP + Nucleoside triphosphate (R00331, EC 2.7.4.6). Catalysed by nucleoside-diphosphate kinase: ndk.

C1-unit interconversion, prokaryotes (module M00140, complete in this genome):
Step 1: Tetrahydrofolate => 5,10-Methylenetetrahydrofolate. 5,10-Methylenetetrahydrofolate + Glycine + H2O <=> Tetrahydrofolate + L-Serine (R00945, EC 2.1.2.1). Catalysed by glycine hydroxymethyltransferase: glyA (QZJ86_11940).
Step 2: 5,10-Methylenetetrahydrofolate <=> 5,10-Methenyltetrahydrofolate. 5,10-Methylenetetrahydrofolate + NADP+ <=> 5,10-Methenyltetrahydrofolate + NADPH (R01220, EC 1.5.1.5). Catalysed by methylenetetrahydrofolate/methylenetetrahydromethanopterin dehydrogenase (NADP+): QZJ86_11930.
Step 3: 5,10-Methenyltetrahydrofolate <=> 10-Formyltetrahydrofolate. 5,10-Methenyltetrahydrofolate + H2O <=> 10-Formyltetrahydrofolate + H+ (R01655, EC 3.5.4.9). Catalysed by methenyltetrahydrofolate cyclohydrolase: QZJ86_16255.
Step 4: 10-Formyltetrahydrofolate => Tetrahydrofolate. Tetrahydrofolate + Formate + ATP <=> ADP + Orthophosphate + 10-Formyltetrahydrofolate (R00943, EC 6.3.4.3). Catalysed by formate--tetrahydrofolate ligase: QZJ86_10200.

Lipoic acid biosynthesis, plants and bacteria, octanoyl-ACP => dihydrolipoyl-E2/H (module M00881, complete in this genome):
Step 1: Octanoyl-[acp] => [Lipoyl-carrier protein E2]-N6-octanoyl-L-lysine. Octanoyl-[acp] + Lipoyl-carrier protein E2 <=> [Lipoyl-carrier protein E2]-N6-octanoyl-L-lysine + Acyl-carrier protein (R12427, EC 2.3.1.181). Catalysed by lipoyl(octanoyl) transferase: lipB (QZJ86_04935).
Step 2: [Lipoyl-carrier protein E2]-N6-octanoyl-L-lysine => Enzyme N6-(dihydrolipoyl)lysine. [Lipoyl-carrier protein E2]-N6-octanoyl-L-lysine + [Fe-S] cluster scaffold protein carrying a [4Fe-4S]2+ cluster + 2 S-Adenosyl-L-methionine + 2 Reduced [2Fe-2S] ferredoxin + 8 H+ <=> Enzyme N6-(dihydrolipoyl)lysine + [Fe-S] cluster scaffold protein + 2 Hydrogen sulfide + 4 Fe2+ + 2 L-Methionine + 2 5'-Deoxyadenosine + 2 Oxidized [2Fe-2S] ferredoxin (R12423, EC 2.8.1.8). Catalysed by lipoyl synthase: lipA (QZJ86_04930).
Step 3: From the substrate of step 1: Octanoyl-[acp] => [Glycine cleavage system H]-N6-octanoyl-L-lysine. Octanoyl-[acp] + Glycine cleavage system H <=> [Glycine cleavage system H]-N6-octanoyl-L-lysine + Acyl-carrier protein (R12428, EC 2.3.1.181). Catalysed by lipoyl(octanoyl) transferase: lipB.
Step 4: [Glycine cleavage system H]-N6-octanoyl-L-lysine => Dihydrolipoylprotein. [Glycine cleavage system H]-N6-octanoyl-L-lysine + [Fe-S] cluster scaffold protein carrying a [4Fe-4S]2+ cluster + 2 S-Adenosyl-L-methionine + 2 Reduced [2Fe-2S] ferredoxin + 8 H+ <=> Dihydrolipoylprotein + [Fe-S] cluster scaffold protein + 2 Hydrogen sulfide + 4 Fe2+ + 2 L-Methionine + 2 5'-Deoxyadenosine + 2 Oxidized [2Fe-2S] ferredoxin (R12424, EC 2.8.1.8). Catalysed by lipoyl synthase: lipA.

Glutathione biosynthesis, glutamate => glutathione (module M00118, complete in this genome):
Step 1: L-Glutamate => gamma-L-Glutamyl-L-cysteine. ATP + L-Glutamate + L-Cysteine <=> ADP + Orthophosphate + gamma-L-Glutamyl-L-cysteine (R00894, EC 6.3.2.2). Catalysed by glutamate---cysteine ligase: gshA (QZJ86_04880).
Step 2: gamma-L-Glutamyl-L-cysteine => Glutathione. ATP + gamma-L-Glutamyl-L-cysteine + Glycine <=> ADP + Orthophosphate + Glutathione (R00497, EC 6.3.2.3). Catalysed by glutathione synthase: gshB (QZJ86_01060).

Cobalamin biosynthesis, anaerobic, uroporphyrinogen III => sirohydrochlorin => cobyrinate a,c-diamide (module M00924, partly present):
Step 1: Uroporphyrinogen III => Precorrin 2. Reaction R03194 (cysG, QZJ86_18690), as in step 6 of module M00846.
Step 2: Precorrin 2 => Sirohydrochlorin. Reaction R03947 (cysG), as in step 7 of module M00846.
Step 3: Sirohydrochlorin => Cobalt-sirohydrochlorin. Sirohydrochlorin + Cobalt ion <=> Cobalt-sirohydrochlorin + 2 H+ (R05807, EC 4.99.1.3). Catalysed by sirohydrochlorin cobaltochelatase: QZJ86_07415.
Step 4: Cobalt-sirohydrochlorin => Cobalt-factor III. Cobalt-sirohydrochlorin + S-Adenosyl-L-methionine <=> Cobalt-factor III + S-Adenosyl-L-homocysteine (R05808, EC 2.1.1.151). Catalysed by precorrin-2/cobalt-factor-2 C20-methyltransferase: cobI (QZJ86_07395).
Step 5: Cobalt-factor III => Cobalt-precorrin 4. S-Adenosyl-L-methionine + Cobalt-factor III + Reduced acceptor <=> S-Adenosyl-L-homocysteine + Cobalt-precorrin 4 + Acceptor (R11580, EC 2.1.1.272). Catalysed by precorrin-3B C17-methyltransferase / cobalt-factor III methyltransferase: cobJ (QZJ86_07380).
Step 6: Cobalt-precorrin 4 => Cobalt-precorrin 5A. Cobalt-precorrin 4 + S-Adenosyl-L-methionine <=> Cobalt-precorrin 5A + S-Adenosyl-L-homocysteine (R05810, EC 2.1.1.271). Catalysed by precorrin-4/cobalt-precorrin-4 C11-methyltransferase: cobM (QZJ86_07420).
Step 7: Cobalt-precorrin 5A => Cobalt-precorrin 5B. Cobalt-precorrin 5A + H2O <=> Cobalt-precorrin 5B + Acetaldehyde (R07772, EC 3.7.1.12). Catalysed by cobalt-precorrin 5A hydrolase: QZJ86_07390.
Step 8: Cobalt-precorrin 5B => Cobalt-precorrin 6. Cobalt-precorrin 5B + S-Adenosyl-L-methionine <=> Cobalt-precorrin 6 + S-Adenosyl-L-homocysteine (R07773, EC 2.1.1.195). Catalysed by cobalt-precorrin-5B (C1)-methyltransferase: QZJ86_07405.
Step 9: Cobalt-precorrin 6 => Cobalt-dihydro-precorrin 6. Reaction R05812. No gene is listed for this step.
Step 10: Cobalt-dihydro-precorrin 6 => Cobalt-precorrin 7. Cobalt-dihydro-precorrin 6 + S-Adenosyl-L-methionine <=> Cobalt-precorrin 7 + S-Adenosyl-L-homocysteine + CO2 (R07774, EC 2.1.1.196). Catalysed by precorrin-6B C5,15-methyltransferase / cobalt-precorrin-6B C5,C15-methyltransferase: cbiE (QZJ86_07400).
Step 11: Cobalt-precorrin 7 => Cobalt-precorrin 8. Cobalt-precorrin 7 + S-Adenosyl-L-methionine <=> Cobalt-precorrin 8 + S-Adenosyl-L-homocysteine (R07775, EC 2.1.1.289). Catalysed by precorrin-6B C5,15-methyltransferase / cobalt-precorrin-6B C5,C15-methyltransferase: cbiE.
Step 12: Cobalt-precorrin 8 <=> Cobyrinate (R05814, EC 5.4.99.60). Catalysed by precorrin-8X/cobalt-precorrin-8 methylmutase: QZJ86_07410.
Step 13: Cobyrinate => Cob(II)yrinate a,c diamide. Cobyrinate + 2 L-Glutamine + 2 ATP + 2 H2O <=> Cob(II)yrinate a,c diamide + 2 L-Glutamate + 2 ADP + 2 Orthophosphate (R05815, EC 6.3.5.11). Catalysed by cobyrinic acid a,c-diamide synthase: QZJ86_14915.

Riboflavin biosynthesis, plants and bacteria, GTP => riboflavin/FMN/FAD (module M00125, partly present):
Step 1: GTP => 2,5-Diamino-6-(5-phospho-D-ribosylamino)pyrimidin-4(3H)-one. GTP + 4 H2O <=> Formate + 2,5-Diamino-6-(5-phospho-D-ribosylamino)pyrimidin-4(3H)-one + 2 Orthophosphate (R00425, EC 3.5.4.25). Catalysed by GTP cyclohydrolase II: ribA (QZJ86_00470), ribA (QZJ86_09465); 3,4-dihydroxy 2-butanone 4-phosphate synthase / GTP cyclohydrolase II: QZJ86_08775, ribBA (QZJ86_09780).
Step 2: 2,5-Diamino-6-(5-phospho-D-ribosylamino)pyrimidin-4(3H)-one => 5-Amino-6-(5'-phosphoribosylamino)uracil. 2,5-Diamino-6-(5-phospho-D-ribosylamino)pyrimidin-4(3H)-one + H2O <=> 5-Amino-6-(5'-phosphoribosylamino)uracil + Ammonia (R03459, EC 3.5.4.26). Catalysed by diaminohydroxyphosphoribosylaminopyrimidine deaminase / 5-amino-6-(5-phosphoribosylamino)uracil reductase: ribD (QZJ86_09765).
